AGORA2 Enterococcus faecalis 7330948 5: Pyrimidine catabolism
Organism: Enterococcus faecalis 7330948 5
16 reactions and 12 genes.

- cytosine + H2O + H+ -> Ammonium + uracil in the cytosol. Cytosine Deaminase (EC 3.5.4.1), encoded by QA3_RS03455 or QA3_RS10935 or QA3_RS10880 or QA3_RS03450. Rhea 20608; KEGG R00974; MetaNetX MNXR96927.
- phosphate + Uridine <-> alpha-D-Ribose 1-phosphate + uracil in the cytosol. Pyrimidine-Nucleoside Phosphorylase (Uracil) (EC 2.4.2.2, 2.4.2.3), encoded by QA3_RS16725. Rhea 24391; KEGG R01876; MetaNetX MNXR103377.
- cytosine + alpha-D-Ribose 1-phosphate <-> Cytidine + phosphate in the cytosol. pyrimidine nucleoside phosphorylase cytosine (EC 2.4.2.2), encoded by QA3_RS16725. MetaNetX MNXR4547.
- Cytidine + H2O + H+ -> Ammonium + Uridine in the cytosol. Cytidine Deaminase (EC 3.5.4.5), encoded by QA3_RS16735. Rhea 16072; KEGG R01878; MetaNetX MNXR97039.
- dCMP + H2O + H+ <-> dUMP + Ammonium in the cytosol. DCMP Deaminase (EC 3.5.4.12), encoded by QA3_RS08870. Rhea 22927; KEGG R01663; MetaNetX MNXR97185.
- dUMP + H2O -> Deoxyuridine + phosphate in the cytosol. 5-Nucleotidase (dUMP) (EC 3.1.3.5, 3.1.3.89), encoded by QA3_RS16440. Rhea 29358; KEGG R02102; MetaNetX MNXR102028.
- (S)-dihydroorotate + NAD+ -> H+ + NADH + Orotate in the cytosol. NAD dependent dihydoorotic acid dehydrogenase, encoded by 1151204.3.603_11.peg or 1151204.3.604_10.peg.
- 5,6-dihydrouracil + H2O -> N-carbamoyl-beta-alaninate + H+ in the cytosol. Dihydropyrimidinase (5, 6-Dihydrouracil) (EC 3.5.2.2), encoded by QA3_RS09310. Rhea 16124; KEGG R02269; MetaNetX MNXR97432.
- 5,6-dihydrothymine + H2O -> 3-Ureidoisobutyrate + H+ in the cytosol. Dihydropyrimidinase (Dihydrothymine) (EC 3.5.2.2), encoded by QA3_RS09310. MetaNetX MNXR97433.
- dUTP + H2O -> dUMP + H+ + Diphosphate in the cytosol. DUTP Diphosphatase (EC 3.6.1.-, 3.6.1.23, 3.6.1.9), encoded by QA3_RS16350. Rhea 10251; KEGG R02100; MetaNetX MNXR97822.
- 5-Methylcytosine + H2O + H+ -> Ammonium + Thymine in the cytosol. 5-Methylcytosine aminohydrolase (EC 3.5.4.1), encoded by QA3_RS03455 or QA3_RS10935 or QA3_RS03450 or QA3_RS10880. MetaNetX MNXR83288.
- H2O + UMP -> phosphate + Uridine in the cytosol. 5-Nucleotidase (UMP) (EC 3.1.3.5), encoded by QA3_RS16440. Rhea 29362; KEGG R00963; MetaNetX MNXR102032.
- dCMP + H2O -> Deoxycytidine + phosphate in the cytosol. 5-Nucleotidase (dCMP) (EC 3.1.3.5, 3.1.3.89), encoded by QA3_RS16440. Rhea 29366; KEGG R01664; MetaNetX MNXR102033.
- Deoxycytidine + H2O + H+ -> Deoxyuridine + Ammonium in the cytosol. Deoxycytidine Deaminase (EC 3.5.4.5), encoded by QA3_RS16735. Rhea 13436; KEGG R02485; MetaNetX MNXR97207.
- CMP + H2O -> Cytidine + phosphate in the cytosol. 5-Nucleotidase (CMP) (EC 3.1.3.5, 3.1.3.91), encoded by QA3_RS16440. Rhea 29370; KEGG R00511; MetaNetX MNXR102034.
- dTMP + H2O -> phosphate + Thymidine in the cytosol. 5-Nucleotidase (dTMP) (EC 3.1.3.35, 3.1.3.5, 3.1.3.89), encoded by QA3_RS16440. Rhea 11083; KEGG R01569; MetaNetX MNXR102035.